Model Exported from COBRA Toolbox (hongzhonglu/yeast_GEM_multi_omics_analysis): Terpenoid backbone biosynthesis
Organism: Saccharomyces cerevisiae S288C
28 reactions and 11 genes.

- farnesyl diphosphate + isopentenyl diphosphate → diphosphate + geranylgeranyl diphosphate in the cytoplasm. cis-prenyltransferase step 01, encoded by RER2 or SRT1.
- geranylgeranyl diphosphate + isopentenyl diphosphate → diphosphate + pentaprenyl diphosphate in the cytoplasm. cis-prenyltransferase step 02, encoded by RER2 or SRT1.
- isopentenyl diphosphate + pentaprenyl diphosphate → diphosphate + hexaprenyl diphosphate in the cytoplasm. cis-prenyltransferase step 03, encoded by RER2 or SRT1.
- hexaprenyl diphosphate + isopentenyl diphosphate → diphosphate + heptaprenyl diphosphate in the cytoplasm. cis-prenyltransferase step 04, encoded by RER2 or SRT1.
- heptaprenyl diphosphate + isopentenyl diphosphate → diphosphate + octaprenyl diphosphate in the cytoplasm. cis-prenyltransferase step 05, encoded by RER2 or SRT1.
- isopentenyl diphosphate + octaprenyl diphosphate → diphosphate + nonaprenyl diphosphate in the cytoplasm. cis-prenyltransferase step 06, encoded by RER2 or SRT1.
- isopentenyl diphosphate + nonaprenyl diphosphate → decaprenyl diphosphate + diphosphate in the cytoplasm. cis-prenyltransferase step 07, encoded by RER2 or SRT1.
- decaprenyl diphosphate + isopentenyl diphosphate → diphosphate + undecaprenyl diphosphate in the cytoplasm. cis-prenyltransferase step 08, encoded by RER2 or SRT1.
- isopentenyl diphosphate + undecaprenyl diphosphate → diphosphate + dodecaprenyl diphosphate in the cytoplasm. cis-prenyltransferase step 09, encoded by RER2 or SRT1.
- dodecaprenyl diphosphate + isopentenyl diphosphate → diphosphate + tridecaprenyl diphosphate in the cytoplasm. cis-prenyltransferase step 10, encoded by RER2 or SRT1.
- isopentenyl diphosphate + tridecaprenyl diphosphate → diphosphate + tetradecaprenyl diphosphate in the cytoplasm. cis-prenyltransferase step 11, encoded by RER2 or SRT1.
- isopentenyl diphosphate + tetradecaprenyl diphosphate → diphosphate + pentadecaprenyl diphosphate in the cytoplasm. cis-prenyltransferase step 12, encoded by RER2 or SRT1.
- isopentenyl diphosphate + pentadecaprenyl diphosphate → diphosphate + hexadecaprenyl diphosphate in the cytoplasm. cis-prenyltransferase step 13, encoded by RER2 or SRT1.
- hexadecaprenyl diphosphate + isopentenyl diphosphate ⇌ diphosphate + heptadecaprenyl diphosphate in the cytoplasm. cis-prenyltransferase step 14, encoded by RER2 or SRT1.
- heptadecaprenyl diphosphate + isopentenyl diphosphate ⇌ diphosphate + octadecaprenyl diphosphate in the cytoplasm. cis-prenyltransferase step 15, encoded by RER2 or SRT1.
- isopentenyl diphosphate + octadecaprenyl diphosphate → diphosphate + nonadecaprenyl diphosphate in the cytoplasm. cis-prenyltransferase step 16, encoded by RER2 or SRT1.
- isopentenyl diphosphate + nonadecaprenyl diphosphate → diphosphate + icosaprenyl diphosphate in the cytoplasm. cis-prenyltransferase step 17, encoded by RER2 or SRT1.
- icosaprenyl diphosphate + isopentenyl diphosphate → diphosphate + henicosaprenyl diphosphate in the cytoplasm. cis-prenyltransferase step 18, encoded by RER2 or SRT1.
- henicosaprenyl diphosphate + isopentenyl diphosphate → diphosphate + docosaprenyl diphosphate in the cytoplasm. cis-prenyltransferase step 19, encoded by RER2 or SRT1.
- 3-hydroxy-3-methylglutaryl-CoA + 2 H+ + 2 NADPH → (R)-mevalonate + CoA + 2 NADP(+) in the cytoplasm. hydroxymethylglutaryl CoA reductase, encoded by HMG2 or HMG1. alternative MetaNetX ID MNXR100659 (PR #220)
- (R)-mevalonate + CTP → (R)-5-phosphomevalonic acid + CDP + H+ in the cytoplasm. mevalonate kinase (ctp), encoded by ERG12.
- (R)-5-phosphomevalonic acid + ATP → (R)-5-diphosphomevalonic acid + ADP in the cytoplasm. phosphomevalonate kinase, encoded by ERG8.
- (R)-5-diphosphomevalonic acid + ATP → ADP + CO2 + isopentenyl diphosphate + phosphate in the cytoplasm. mevalonate pyrophoshate decarboxylase, encoded by MVD1.
- isopentenyl diphosphate + prenyl diphosphate(3-) → diphosphate + geranyl diphosphate in the cytoplasm. dimethylallyltranstransferase, encoded by ERG20.
- geranyl diphosphate + isopentenyl diphosphate → farnesyl diphosphate + diphosphate in the cytoplasm. geranyltranstransferase, encoded by ERG20.
- isopentenyl diphosphate ⇌ prenyl diphosphate(3-) in the cytoplasm. isopentenyl-diphosphate D-isomerase, encoded by IDI1.
- acetoacetyl-CoA + acetyl-CoA + H2O → 3-hydroxy-3-methylglutaryl-CoA + CoA + H+ in the cytoplasm. hydroxymethylglutaryl CoA synthase, encoded by ERG13.
- S-adenosyl-L-methionine + Protein C-terminal S-farnesyl-L-cysteine ⇌ S-adenosyl-L-homocysteine + Protein C-terminal S-farnesyl-L-cysteine methyl ester in the cytoplasm. S-Adenosyl-L-methionine:protein-C-terminal-S-farnesyl-L-cysteine O-methyltransferase, encoded by STE14. added after new annotation (PR #142)